Pathway: Other glycan degradation - Lacticaseibacillus paracasei subsp. paracasei
KEGG pathway lpap00511
Organism: Lacticaseibacillus paracasei subsp. paracasei (Prokaryotes > Bacteria > Bacilli > Lacticaseibacillus)
Derived from the reference map by orthology, which does not show that the pathway is active here.
Class: Metabolism > Glycan biosynthesis and metabolism

Genes
* LBPC_0274: lacto-N-biosidase [K12373; EC 3.2.1.52]
* LBPC_1732: alpha-L-fucosidase [K01206; EC 3.2.1.51]
